Path2Models BMID000000140655: Glyoxylate and dicarboxylate metabolism
Organism: Synechococcus sp. (strain CC9311)
23 reactions and 32 genes.
The model assigns no subsystems; reactions are grouped by the KEGG pathway of their KEGG reaction, so a group may be only a fragment of its pathway. Arrows are two-way because the pipeline did not curate directions.

- H2O + cis-aconitate(3-) <=> isocitrate(3-) in the intracellular. isocitrate hydro-lyase (cis-aconitate-forming) (EC 4.2.1.3), encoded by sync_2910. KEGG R01900.
- H2O + cis-aconitate(3-) <=> citrate in the intracellular. citrate hydro-lyase (cis-aconitate-forming) (EC 4.2.1.3, 4.2.1.4), encoded by sync_2910 or MetaCyc_GIVP_2911_MONOMER. KEGG R01325.
- H2O + acetyl-CoA(4-) + oxaloacetate <=> H(+) + CoA + citrate in the intracellular. acetyl-CoA:oxaloacetate C-acetyltransferase (thioester-hydrolysing) (EC 2.3.3.1, 2.3.3.3, 4.1.3.7), encoded by sync_2626 or MetaCyc_GIVP_2626_MONOMER. KEGG R00351.
- H(+) + L-glutamine zwitterion + ADP + phosphate <=> NH4(+) + ATP + L-glutamate in the intracellular. L-Glutamate:ammonia ligase (ADP-forming) (EC 6.3.1.2), encoded by sync_0105 or sync_1253 or sync_1569 or MetaCyc_GIVP_105_MONOMER or MetaCyc_GIVP_1253_MONOMER or MetaCyc_GIVP_1569_MONOMER. KEGG R00253.
- 2-oxoglutarate + glycine <=> glyoxylate + L-glutamate in the intracellular. Glycine:2-oxoglutarate aminotransferase (EC 2.6.1.4, 2.6.1.44), encoded by sync_1566. KEGG R00372.
- 2 H(+) + 2 reduced ferredoxin + 2-oxoglutarate + L-glutamine zwitterion <=> 2 oxidized ferredoxin + 2 L-glutamate in the intracellular. L-glutamate:ferredoxin oxidoreductase (transaminating) (EC 1.4.7.1), encoded by sync_0387 or MetaCyc_GIVP_387_MONOMER. KEGG R00021.
- L-serine + glyoxylate <=> glycine + 3-hydroxypyruvate in the intracellular. L-Serine:glyoxylate aminotransferase (EC 2.6.1.45), encoded by sync_1566 or sync_0300. KEGG R00588.
- (6R)-5,10-methylenetetrahydrofolate + H2O + glycine <=> L-serine + (6S)-5,6,7,8-tetrahydrofolate in the intracellular. 5,10-Methylenetetrahydrofolate:glycine hydroxymethyltransferase (EC 2.1.2.1), encoded by sync_0300 or sync_2853 or MetaCyc_GIVP_300_MONOMER. KEGG R00945.
- H2O + 10-formyltetrahydrofolate(2-) <=> H(+) + formate + (6S)-5,6,7,8-tetrahydrofolate in the intracellular. 10-Formyltetrahydrofolate amidohydrolase (EC 3.5.1.10), encoded by sync_2917 or MetaCyc_GIVP_2918_MONOMER. KEGG R00944.
- H2O + N-formyl-L-aspartate(2-) <=> formate + L-aspartate(1-) in the intracellular. N-Formyl-L-aspartate amidohydrolase (EC 3.5.1.15, 3.5.1.8), encoded by sync_2389. KEGG R00526.
- formate + NAD(+) <=> NADH(2-) + CO(2) in the intracellular. Formate:NAD+ oxidoreductase (EC 1.2.1.2), encoded by MetaCyc_GIVP_1522_MONOMER. KEGG R00519.
- glycine + (6S)-5,6,7,8-tetrahydrofolate + NAD(+) <=> NADH(2-) + CO(2) + NH4(+) + (6R)-5,10-methylenetetrahydrofolate in the intracellular. glycine synthase (EC 1.4.4.2, 1.8.1.4, 2.1.2.10), encoded by sync_2789 or sync_2853 or MetaCyc_GIVP_2789_MONOMER. KEGG R01221.
- H(+) + NADH(2-) + glyoxylate <=> glycolate + NAD(+) in the intracellular. Glycolate:NAD+ oxidoreductase (EC 1.1.1.26, 1.1.1.29, 1.1.1.79), encoded by sync_0210 or sync_0213 or sync_2057. KEGG R00717.
- hydrogen peroxide + glyoxylate <=> glycolate + dioxygen in the intracellular. Glycolate:oxygen 2-oxidoreductase (EC 1.1.3.-, 1.1.3.15), encoded by sync_0210 or sync_0213 or sync_2057. KEGG R00475.
- H2O + 2-phosphonatoglycolate(3-) <=> glycolate + phosphate in the intracellular. 2-Phosphoglycolate phosphohydrolase (EC 3.1.3.18), encoded by sync_0530. KEGG R01334.
- H(+) + NADPH + glyoxylate <=> glycolate + NADP(+) in the intracellular. glycolate:NADP+ oxidoreductase (EC 1.1.1.26, 1.1.1.79), encoded by sync_0210 or sync_0213 or sync_2057. KEGG R00465.
- AH2 + glyoxylate <=> glycolate + an oxidized electron acceptor in the intracellular. glycolate:acceptor 2-oxidoreductase (EC 1.1.99.14), encoded by sync_0210 or sync_0213 or sync_2057. KEGG R00476.
- 2 H(+) + 3-phospho-D-glycerate + 2-phosphonatoglycolate(3-) <=> D-ribulose 1,5-bisphosphate(4-) + dioxygen in the intracellular. D-Ribulose 1,5-bisphosphate oxygenase (EC 4.1.1.-, 4.1.1.39), encoded by sync_1966 or sync_1967 or sync_0089 or sync_2412. KEGG R03140.
- 2 H2O + dioxygen <=> 2 hydrogen peroxide in the intracellular. hydrogen-peroxide:hydrogen-peroxide oxidoreductase (EC 1.11.1.21, 1.11.1.6), no gene assigned. KEGG R00009.
- H(+) + NADH(2-) + oxaloacetate <=> NAD(+) + (S)-malate in the intracellular. (S)-malate:NAD+ oxidoreductase (EC 1.1.1.299, 1.1.1.37, 1.1.1.38), no gene assigned. KEGG R00342.
- H2O + acetyl-CoA(4-) + glyoxylate <=> H(+) + CoA + (S)-malate in the intracellular. acetyl-CoA:glyoxylate C-acetyltransferase (thioester-hydrolysing, carboxymethyl-forming) (EC 2.3.3.9, 4.1.3.2), no gene assigned. KEGG R00472.
- pyruvate + glyoxylate <=> 4-hydroxy-2-oxoglutarate(2-) in the intracellular. 4-hydroxy-2-oxoglutarate glyoxylate-lyase (pyruvate-forming) (EC 4.1.1.3, 4.1.2.14, 4.1.3.16), encoded by sync_0356. KEGG R00470.
- H(+) + 3-phospho-D-glycerate + ADP <=> D-glycerate + ATP in the intracellular. ATP:(R)-glycerate 3-phosphotransferase (EC 2.7.1.31), encoded by sync_1318. KEGG R01514.